# Cardiolipin Biosynthesis CL(22:5(4Z,7Z,10Z,13Z,16Z)/16:0/20:4(5Z,8Z,11Z,14Z)/22:5(7Z,10Z,13Z,16Z,19Z)) (SMP0233964)

Organism: Homo sapiens
Category: Metabolite Pathway / Metabolic

## Reactions among these elements
1. Cytidine triphosphate + PA(22:5(4Z,7Z,10Z,13Z,16Z)/16:0) => Pyrophosphate + CDP-DG(22:5(4Z,7Z,10Z,13Z,16Z)/16:0); enzyme: Phosphatidate cytidylyltransferase 2 (CDS2)
2. Dihydroxyacetone phosphate + NADH => Glycerol 3-phosphate + NAD; enzyme: Glycerol-3-phosphate dehydrogenase [NAD(+)], cytoplasmic (GPD1)
3. CDP-DG(22:5(4Z,7Z,10Z,13Z,16Z)/16:0) + Glycerol 3-phosphate => PGP(22:5(4Z,7Z,10Z,13Z,16Z)/16:0) + Cytidine monophosphate; enzyme: CDP-diacylglycerol--glycerol-3-phosphate 3-phosphatidyltransferase, mitochondrial (PGS1)
4. Osbondoyl-CoA + Glycerol 3-phosphate => Coenzyme A + LysoPA(22:5(4Z,7Z,10Z,13Z,16Z)/0:0); enzyme: Glycerol-3-phosphate acyltransferase (GPAM)

## Proteins
Glycerol-3-phosphate dehydrogenase [NAD(+)], cytoplasmic (GPD1, P21695); 1-Acyl-sn-glycerol-3-phosphate acyltransferase epsilon (AGPAT5, Q9NUQ2); Phosphatidate cytidylyltransferase 2 (CDS2, O95674); CDP-diacylglycerol--glycerol-3-phosphate 3-phosphatidyltransferase, mitochondrial (PGS1, Q32NB8); Phosphatidylglycerophosphatase and protein-tyrosine phosphatase 1 (PTPMT1, Q8WUK0); Cardiolipin synthase (CRLS1, Q9UJA2); Glycerol-3-phosphate acyltransferase

## Genes in the diagram
GPAM

## Metabolites
CDP-DG(20:4(5Z,8Z,11Z,14Z)/22:5(7Z,10Z,13Z,16Z,19Z)); CDP-DG(22:5(4Z,7Z,10Z,13Z,16Z)/16:0); Coenzyme A; Cytidine monophosphate; Cytidine triphosphate; Dihydroxyacetone phosphate; Glycerol 3-phosphate; Hydrogen Ion; LysoPA(22:5(4Z,7Z,10Z,13Z,16Z)/0:0); NAD; NADH; Osbondoyl-CoA; PA(22:5(4Z,7Z,10Z,13Z,16Z)/16:0); PG(16:0/16:0); PGP(22:5(4Z,7Z,10Z,13Z,16Z)/16:0); Phosphate; Pyrophosphate; Water

## Description
Cardiolipin (CL) is an important component of the inner mitochondrial membrane where it constitutes about 20% of the total lipid composition. It is essential for the optimal function of numerous enzymes that are involved in mitochondrial energy metabolism (Wikipedia). Cardiolipin biosynthesis occurs mainly in the mitochondria, but there also exists an alternative synthesis route for CDP-diacylglycerol that takes place in the endoplasmic reticulum. This second route may supplement this pathway. All membrane-localized enzymes are coloured dark green in the image. First, dihydroxyacetone phosphate (or glycerone phosphate) from glycolysis is used by the cytosolic enzyme glycerol-3-phosphate dehydrogenase [NAD(+)] to synthesize sn-glycerol 3-phosphate. Second, the mitochondrial outer membrane enzyme glycerol-3-phosphate acyltransferase esterifies an acyl-group to the sn-1 position of sn-glycerol 3-phosphate to form 1-acyl-sn-glycerol 3-phosphate (lysophosphatidic acid or LPA). Third, the enzyme 1-acyl-sn-glycerol-3-phosphate acyltransferase converts LPA into phosphatidic acid (PA or 1,2-diacyl-sn-glycerol 3-phosphate) by esterifying an acyl-group to the sn-2 position of the glycerol backbone. PA is then transferred to the inner mitochondrial membrane to continue cardiolipin synthesis. Fourth, magnesium-dependent phosphatidate cytidylyltransferase catalyzes the conversion of PA into CDP-diacylglycerol. Fifth, CDP-diacylglycerol--glycerol-3-phosphate 3-phosphatidyltransferase synthesizes phosphatidylglycerophosphate (PGP). Sixth, phosphatidylglycerophosphatase and protein-tyrosine phosphatase dephosphorylates PGP to form phosphatidylglycerol (PG). Last, cardiolipin synthase catalyzes the synthesis of cardiolipin by transferring a phosphatidyl group from a second CDP-diacylglycerol to PG. It requires a divalent metal cation cofactor.

## References
PMID 16678169, PMID 21173190, PMID 22409430, PMID 18238778, PMID 16460752, PMID 24549054, PMID 7772607, PMID 14702039, PMID 17974005